AGORA2 Acinetobacter baumannii AB5256: Reactions with no subsystem
Organism: Acinetobacter baumannii AB5256
19 reactions and 10 genes.

1. ATP synthase (four protons for one ATP), periplasmatic (ATPS4pp)
   ADP [cytosol] + 4 proton [periplasm] + hydrogenphosphate [cytosol] -> ATP [cytosol] + Water [cytosol] + 3 proton [cytosol]

2. cytochrome oxidase bd (ubiquinol-8: 2 protons), periplasmatic (CYTBDpp)
   2 proton [cytosol] + 0.5 O2 [cytosol] + Ubiquinol-8 [cytosol] -> Water [cytosol] + 2 proton [periplasm] + Ubiquinone-8 [cytosol]

3. FMNH2-dependent monooxygenase (FDMO), EC 1.14.14.5
   Reduced FMN + Isethionic acid + O2 -> FMN + glycolaldehyde + Water + proton + Sulfite  (cytosol)
   Genes: H022_RS0111135 or H022_RS0111190 or H022_RS0111085 or H022_RS0104225
   MetaNetX MNXR82815

4. FMNH2-dependent monooxygenase (methanesulfonate) (FDMO2), EC 1.14.14.34, 1.14.14.5, 1.14.14.
   Reduced FMN + methanesulfonate + O2 -> formaldehyde + FMN + Water + proton + Sulfite  (cytosol)
   Genes: H022_RS0111085 or H022_RS0104225 or H022_RS0111190 or H022_RS0111135
   MetaNetX MNXR82816

5. FMNH2-dependent monooxygenase (ethanesulfonate) (FDMO3)
   ethanesulfonate + Reduced FMN + O2 -> Acetaldehyde + FMN + Water + proton + Sulfite  (cytosol)
   Genes: H022_RS0111190 or H022_RS0104225 or H022_RS0111085 or H022_RS0111135
   MetaNetX MNXR82817

6. FMNH2-dependent monooxygenase (butanesulfonate) (FDMO4), EC 1.14.14.5
   butanesulfonate + Reduced FMN + O2 -> Butanal + FMN + Water + proton + Sulfite  (cytosol)
   Genes: H022_RS0111190 or H022_RS0104225 or H022_RS0111085 or H022_RS0111135
   MetaNetX MNXR82818

7. FMN-dependent monooxygenase (hexanesulfonate) (FDMO5)
   Reduced FMN + hexanesulfonate + O2 -> FMN + Water + proton + hexanal + Sulfite  (cytosol)
   Genes: H022_RS0111190 or H022_RS0111085 or H022_RS0104225 or H022_RS0111135
   MetaNetX MNXR94327

8. FMNH2-dependent monooxygenase (sulfoacetate) (FDMO6)
   Reduced FMN + O2 + sulfoacetate -> FMN + glyoxylate + Water + proton + Sulfite  (cytosol)
   Genes: H022_RS0111085 or H022_RS0104225 or H022_RS0111190 or H022_RS0111135
   MetaNetX MNXR82820

9. ferredoxin oxidoreductase (FRDOr), EC 1.18.1.2
   Reduced ferredoxin + Nicotinamide adenine dinucleotide phosphate <-> Oxidized ferredoxin + proton + Nicotinamide adenine dinucleotide phosphate - reduced  (cytosol)
   Genes: H022_RS0117230 or H022_RS0107830
   MetaNetX MNXR2293

10. hydrogenase (ubiquinone-8: 2 protons), periplasmatic (HYD1pp)
   Hydrogen [cytosol] + 2 proton [cytosol] + Ubiquinone-8 [cytosol] -> 2 proton [periplasm] + Ubiquinol-8 [cytosol]

11. NADH dehydrogenase (ubiquinone-8 ) (NADH5), EC 1.6.5.3
   proton + Nicotinamide adenine dinucleotide - reduced + Ubiquinone-8 -> Nicotinamide adenine dinucleotide + Ubiquinol-8  (cytosol)
   Genes: H022_RS0110605 or H022_RS0118150
   MetaNetX MNXR83430

12. NADH dehydrogenase (ubiquinone-8 & 3.5 protons), periplasmatic (NADH6pp)
   4.5 proton [cytosol] + Nicotinamide adenine dinucleotide - reduced [cytosol] + Ubiquinone-8 [cytosol] -> 3.5 proton [periplasm] + Nicotinamide adenine dinucleotide [cytosol] + Ubiquinol-8 [cytosol]

13. NADH dehydrogenase (demethylmenaquinone-8 & 0 protons) (NADH9), EC 1.6.5.3
   2-Demethylmenaquinone 8 + proton + Nicotinamide adenine dinucleotide - reduced -> 2-Demethylmenaquinol 8 + Nicotinamide adenine dinucleotide  (cytosol)
   Genes: H022_RS0118150 or H022_RS0110605
   MetaNetX MNXR26765

14. nitrite Reductase (NADH) (NTRIR2x), EC 1.7.1.15
   5 proton + 3 Nicotinamide adenine dinucleotide - reduced + Nitrite -> 2 Water + 3 Nicotinamide adenine dinucleotide + Ammonium  (cytosol)
   Genes: 1116235.3.2910_49.peg or 1116235.3.2911_49.peg
   MetaNetX MNXR83471

15. Nitrite reductase (NADP) (NTRIR2y), EC 1.7.1.4
   5 proton + 3 Nicotinamide adenine dinucleotide phosphate - reduced + Nitrite -> 2 Water + 3 Nicotinamide adenine dinucleotide phosphate + Ammonium  (cytosol)
   Genes: 1116235.3.2910_49.peg or 1116235.3.2911_49.peg
   MetaNetX MNXR83472

16. Cytochrome oxidase, proton pump (Menaquinol), periplasmatic (CYOmqpp)
   4 proton [cytosol] + Menaquinol 8 [cytosol] + 0.5 O2 [cytosol] -> Water [cytosol] + 4 proton [periplasm] + Menaquinone 8 [cytosol]

17. NADH dehydrogenase (menaquinone-8 & 0 protons) (NADH10), EC 1.6.5.3
   proton + Menaquinone 8 + Nicotinamide adenine dinucleotide - reduced -> Menaquinol 8 + Nicotinamide adenine dinucleotide  (cytosol)
   Genes: H022_RS0118150 or H022_RS0110605
   MetaNetX MNXR83428

18. cytochrome oxidase bd (menaquinol-8: 2 protons), periplasmatic (CYTBD2pp)
   2 proton [cytosol] + Menaquinol 8 [cytosol] + 0.5 O2 [cytosol] -> Water [cytosol] + 2 proton [periplasm] + Menaquinone 8 [cytosol]

19. bio1
   0.0030965 10-Formyltetrahydrofolate + 0.0030965 2-Demethylmenaquinone 8 + 0.0030965 5-Methyltetrahydrofolate + 0.0030965 acyl carrier protein + 0.025011 Peptidoglycan polymer (n subunits) + 0.0030965 Adenosylcobalamin + 0.42793 L-alanine + 0.0030965 S-Adenosyl-L-methionine + 0.2467 L-arginine + 0.20083 L-asparagine + 0.20083 L-aspartate + 40.1102 ATP + 0.0030965 calcium(2+) + 0.0030965 Chloride + 0.010648 cardiolipin (tetraoctadecanoyl, n-C18:0) + 0.010648 cardiolipin (14-methyl-hexadecanoyl, anteiso-C17) + 0.010648 cardiolipin (15-methyl-hexadecanoyl, iso-C17) + 0.0030965 Coenzyme A + 0.0030965 Co2+ + 0.025011 core oligosaccharide lipid A + 0.084104 CTP + 0.0030965 Cu2+ + 0.076147 L-cysteine + 0.019547 dATP + 0.012497 dCTP + 0.012497 dGTP + DNA replication + 0.02504 dTDP-L-rhamnose + 0.019547 dTTP + 0.0030965 Flavin adenine dinucleotide oxidized + 0.0030965 Fe2+ + 0.0030965 Fe3+ + 0.21909 L-glutamine + 0.21909 L-glutamate + 0.50987 Glycine + 0.0030965 Reduced glutathione + 0.13541 GTP + 35.5403 Water + 0.079264 L-histidine + 0.2418 L-isoleucine + 0.0030965 potassium + 0.02504 KDO(2)-lipid IV(A) with laurate + 0.37539 L-leucine + 0.28544 L-lysine + 0.1278 L-methionine + 0.0030965 magnesium + 0.0030965 Mn2+ + 0.0030965 Menaquinone 8 + 0.0030965 Nicotinamide adenine dinucleotide + 0.0030965 Nicotinamide adenine dinucleotide phosphate + 0.010648 phosphatidylethanolamine (dioctadecanoyl, n-C18:0) + 0.010648 Phosphatidylethanolamine (14-methyl-hexadecanoyl, anteiso-C17) + 0.010648 Phosphatidylethanolamine (15-methyl-hexadecanoyl, iso-C17) + 0.010648 Phosphatidylglycerol (dioctadecanoyl, n-C18:0) + 0.010648 Phosphatidylglycerol (14-methyl-hexadecanoyl, anteiso-C17) + 0.010648 Phosphatidylglycerol (15-methyl-hexadecanoyl, iso-C17) + 0.15452 L-phenylalanine + 0.0030965 Protoheme + 0.18435 L-proline + Protein biosynthesis + 0.0030965 Putrescine + 0.0030965 Pyridoxal 5-phosphate + 0.0030965 Ubiquinone-8 + 0.0030965 Riboflavin + RNA transcription + 0.17946 L-serine + 0.0030965 Siroheme + 0.0030965 sulfate + 0.0030965 Spermidine + 0.0030965 5,6,7,8-Tetrahydrofolate + 0.0030965 Thiamine diphosphate + 0.21107 L-threonine + 0.047202 L-tryptophan + 0.12068 L-tyrosine + 0.025011 Undecaprenyl diphosphate + 0.090832 UTP + 0.35223 L-valine + 0.0030965 Zinc -> 0.025011 Peptidoglycan polymer (n-1 subunits) + 40 ADP + 0.0030965 apoprotein + Produced biomass + 0.0030965 Cobinamide + 0.0030965 5,6-Dimethylbenzimidazole + 40 proton + 39.9969 hydrogenphosphate + 0.48461 Diphosphate  (cytosol)

Genes: H022_RS0111135, H022_RS0111190, H022_RS0111085, H022_RS0104225, H022_RS0117230, H022_RS0107830, H022_RS0118150, H022_RS0110605, 1116235.3.2910_49.peg, 1116235.3.2911_49.peg